AGORA2 Streptococcus oralis SK610: Aminosugar metabolism
Organism: Streptococcus oralis SK610
20 reactions and 27 genes.

reaction | equation | compartment | EC | gene rule | PMID
AHEXASE3: Hexosaminidase | N,N-diacetylchitobiose + H2O ⇌ 2 N-acetyl-D-glucosamine | cytosol | 3.2.1.52 | HMPREF1115_RS06620 | -
ACGAMK: N-Acetylglucosamine Kinase | N-acetyl-D-glucosamine + ATP → N-acetyl-D-glucosamine 6-phosphate(2-) + ADP + H+ | cytosol | 2.7.1.59 | - | -
ACGAMPM: Phosphoacetylglucosamine Mutase | N-acetyl-D-glucosamine 6-phosphate(2-) ⇌ N-Acetyl-D-glucosamine 1-phosphate | cytosol | 5.4.2.3 | HMPREF1115_RS07830 or WP_000033095.1 | -
UAGDP: UDP-N-Acetylglucosamine Diphosphorylase | N-Acetyl-D-glucosamine 1-phosphate + H+ + UTP → Diphosphate + UDP-N-acetyl-alpha-D-glucosamine(2-) | cytosol | 2.7.7.23 | 1095741.3.1035_5_4.peg | -
UAG2E: UDP-N-acetylglucosamine 2-epimerase | UDP-N-acetyl-alpha-D-glucosamine(2-) ⇌ UDP-N-acetyl-D-mannosamine | cytosol | 5.1.3.14 | WP_000734432.1 or HMPREF1115_RS11410 | -
UACMAMAT: beta-1,4-N-acetylmannosaminyltransferase | UDP-N-acetyl-D-mannosamine + Undecaprenyl diphospho N-acetyl-glucosamine ⇌ N-Acetyl-beta-D-mannosaminyl-1,4-N-acetyl-D- glucosaminyldiphosphoundecaprenol + H+ + UDP | cytosol | 2.4.1.187 | - | -
UAG2EMA: UDP-N-acetyl-D-glucosamine 2-epimerase (Hydrolysis) | H2O + UDP-N-acetyl-alpha-D-glucosamine(2-) ⇌ N-acetyl-D-mannosamine + H+ + UDP | cytosol | 3.2.1.183, 5.1.3.14, 5.1.3.7 | WP_000734432.1 or HMPREF1115_RS11410 | -
ACNAMS: N-acetylneuraminate synthase | N-acetyl-D-mannosamine + H2O + Phosphoenolpyruvate → N-acetylneuraminate + phosphate | cytosol | 2.5.1.56, 4.1.3.19 | WP_000003922.1 | -
ACNML: N-Acetylneuraminate lyase | N-acetylneuraminate → N-acetyl-D-mannosamine + Pyruvate | cytosol | 4.1.3.3 | (WP_001281467.1 or HMPREF1115_RS03370) or (HMPREF1115_RS03370 or WP_001281467.1) | -
AMANK: N-Acetyl-D-Mannosamine Kinase | N-acetyl-D-mannosamine + ATP → N-acetyl-D-mannosamine 6-phosphate(2-) + ADP + H+ | cytosol | 2.7.1.60 | HMPREF1115_RS04590 or HMPREF1115_RS03375 | -
ACNAM9PL: N-Acetylneuraminate 9-Phosphate Pyruvate-Lyase (Pyruvate-Phosphorylating) | N-acetyl-D-mannosamine 6-phosphate(2-) + H2O + Phosphoenolpyruvate → N-Acetylneuraminate 9-phosphate + phosphate | cytosol | 2.5.1.57 | WP_000003922.1 | -
AMANAPEr: N-acetylmannosamine 6-phosphate epimerase | N-acetyl-D-mannosamine 6-phosphate(2-) ⇌ N-acetyl-D-glucosamine 6-phosphate(2-) | cytosol | 5.1.3.9 | HMPREF1115_RS03340 or WP_001135657.1 | -
AGDC: N-Acetylglucosamine-6-Phosphate Deacetylase | N-acetyl-D-glucosamine 6-phosphate(2-) + H2O → Acetate + D-Glucosamine 6-phosphate | cytosol | 3.5.1.25 | HMPREF1115_RS09110 or WP_001134434.1 | -
G6PDA: Glucosamine-6-Phosphate Deaminase | D-Glucosamine 6-phosphate + H2O → D-Fructose 6-phosphate + Ammonium | cytosol | 3.5.99.6 | HMPREF1115_RS03545 or WP_000864611.1 | -
GF6PTA: Glutamine-Fructose-6-Phosphate Transaminase | D-Fructose 6-phosphate + L-glutamine → D-Glucosamine 6-phosphate + L-glutamate | cytosol | 2.6.1.16 | 1095741.3.317.peg | -
CMPSAS: CMP Sialic Acid Synthase | N-acetylneuraminate + CTP → CMP-N-acetyl-beta-neuraminate(2-) + Diphosphate | cytosol | 2.7.7.43 | HMPREF1115_RS10195 | -
UAG4E: UDP-N-Acetylglucosamine 4-Epimerase | UDP-N-acetyl-alpha-D-glucosamine(2-) ⇌ UDP-N-acetyl-D-galactosamine(2-) | cytosol | 5.1.3.7 | WP_000659961.1 or HMPREF1115_RS11615 | -
UAGCVT_r: UDP-N-acetylglucosamine 1-carboxyvinyltransferase (EC 2.5.1.7) | Phosphoenolpyruvate + UDP-N-acetyl-alpha-D-glucosamine(2-) ⇌ phosphate + UDP-N-acetyl-3-O-(1-carboxyvinyl)-D-glucosamine | cytosol | 2.5.1.7 | HMPREF1115_RS08245 or WP_000411918.1 or HMPREF1115_RS07625 or WP_001227102.1 | -
G4E: UDPglucosamine 4-epimerase | UDP-glucosamine ⇌ UDP-galactosamine | cytosol | - | HMPREF1115_RS11615 or WP_000659961.1 | -
UDPGALM: UDPgalactopyranose mutase | UDP-D-galactose(2-) → UDP-D-galacto-1,4-furanose | cytosol | 5.4.99.9 | WP_000272506.1 or HMPREF1115_RS09545 | -

Genes: HMPREF1115_RS07830, WP_000033095.1, WP_000003922.1, WP_001281467.1, HMPREF1115_RS03370, HMPREF1115_RS09110, WP_001134434.1, HMPREF1115_RS06620, HMPREF1115_RS03340, WP_001135657.1, HMPREF1115_RS04590, HMPREF1115_RS03375, HMPREF1115_RS10195, HMPREF1115_RS11615, WP_000659961.1, HMPREF1115_RS03545, WP_000864611.1, 1095741.3.317.peg, WP_000734432.1, HMPREF1115_RS11410, HMPREF1115_RS08245, WP_000411918.1, HMPREF1115_RS07625, WP_001227102.1, 1095741.3.1035_5_4.peg, WP_000272506.1, HMPREF1115_RS09545